AGORA2 Acinetobacter baumannii ATCC 17978: Transport, periplasmatic (part 1 of 2)
Organism: Acinetobacter baumannii ATCC 17978
290 reactions.

1. meso-2,6-Diaminoheptanedioate diffusion extracellular to periplasm (26DAP_Mtex)
   meso-2,6-Diaminoheptanedioate [extracellular space] <=> meso-2,6-Diaminoheptanedioate [periplasm]

2. meso-2,6-Diaminoheptanedioate transport via proton symport, reversible, periplasmatic (26DAPt2rpp)
   meso-2,6-Diaminoheptanedioate [periplasm] + H+ [periplasm] <=> meso-2,6-Diaminoheptanedioate [cytosol] + H+ [cytosol]

3. 2-Hydroxyphenylacetate diffusion extracellular to periplasm (2HYOXPLACtex)
   2-Hydroxyphenylacetate [extracellular space] <=> 2-Hydroxyphenylacetate [periplasm]

4. 2-Hydroxyphenylacetate transport in via proton symport reversible, periplasmatic (2HYOXPLACt2rpp)
   2-Hydroxyphenylacetate [periplasm] + H+ [periplasm] <=> 2-Hydroxyphenylacetate [cytosol] + H+ [cytosol]

5. 4-Aminobutanoate diffusion extracellular to periplasm (4ABUTtex)
   4-Aminobutanoate [extracellular space] <=> 4-Aminobutanoate [periplasm]

6. Transport of 4-Aminobutyrate  via Proton Symport, Reversible, periplasmatic (ABUTt2rpp)
   4-Aminobutanoate [periplasm] + H+ [periplasm] <=> 4-Aminobutanoate [cytosol] + H+ [cytosol]

7. 4-hydroxyphenylacetate diffusion extracellular to periplasm (4HPHACtex)
   4-hydroxyphenylacetate [extracellular space] <=> 4-hydroxyphenylacetate [periplasm]

8. hydroxyphenylacetate transport in via proton symporter, periplasmatic (HPACt2rpp)
   4-hydroxyphenylacetate [periplasm] + H+ [periplasm] <=> 4-hydroxyphenylacetate [cytosol] + H+ [cytosol]

9. acetoacetate diffusion extracellular to periplasm (ACACtex)
   Acetoacetate [extracellular space] <=> Acetoacetate [periplasm]

10. Acetoacetate Transport via Proton Symport, periplasmatic (ACACt2pp)
   Acetoacetate [periplasm] + H+ [periplasm] <=> Acetoacetate [cytosol] + H+ [cytosol]

11. acetaldehyde diffusion extracellular to periplasm (ACALDtex)
   Acetaldehyde [extracellular space] <=> Acetaldehyde [periplasm]

12. Acetaldehyde Reversible Transport, periplasmatic (ACALDtpp)
   Acetaldehyde [periplasm] <=> Acetaldehyde [cytosol]

13. N-acetyl-D-glucosamine diffusion extracellular to periplasm (ACGAMtex)
   N-acetyl-D-glucosamine [extracellular space] <=> N-acetyl-D-glucosamine [periplasm]

14. N-Acetyl-D-glucosamine transport via PEP:Pyr PTS, periplasmatic (ACGAptspp)
   N-acetyl-D-glucosamine [periplasm] + Phosphoenolpyruvate [cytosol] => N-acetyl-D-glucosamine 6-phosphate(2-) [cytosol] + Pyruvate [cytosol]

15. acetate diffusion extracellular to periplasm (ACtex)
   Acetate [extracellular space] <=> Acetate [periplasm]

16. acetate transporter, periplasmatic (ACtrpp)
   Acetate [periplasm] <=> Acetate [cytosol]

17. Adenine diffusion extracellular to periplasm (ADEtex)
   Adenine [extracellular space] <=> Adenine [periplasm]

18. Adenosylcobalamin diffusion extracellular to periplasm (ADOCBLtex)
   Adenosylcobalamin [extracellular space] <=> Adenosylcobalamin [periplasm]

19. Adenosylcobalamin transport via ABC system, periplasmatic (ADOCBLabcpp)
   Adenosylcobalamin [periplasm] + ATP [cytosol] + H2O [cytosol] => Adenosylcobalamin [cytosol] + ADP [cytosol] + H+ [cytosol] + phosphate [cytosol]

20. 2-Oxoglutarate diffusion extracellular to periplasm (AKGtex)
   2-Oxoglutarate [extracellular space] <=> 2-Oxoglutarate [periplasm]

21. 2-oxoglutarate reversible transport via symport, periplasmatic (AKGt2rpp)
   2-Oxoglutarate [periplasm] + H+ [periplasm] <=> 2-Oxoglutarate [cytosol] + H+ [cytosol]

22. L-alanyl-L-aspartate diffusion extracellular to periplasm (ALAASPtex)
   L-alanyl-L-aspartate [extracellular space] <=> L-alanyl-L-aspartate [periplasm]

23. L-alanyl-L-aspartate transport via ABC system, periplasmatic (ALAASPabcpp)
   L-alanyl-L-aspartate [periplasm] + ATP [cytosol] + H2O [cytosol] => ADP [cytosol] + L-alanyl-L-aspartate [cytosol] + H+ [cytosol] + phosphate [cytosol]

24. L-alanyl-L-glutamine diffusion extracellular to periplasm (ALAGLNtex)
   L-alanyl-L-glutamine [extracellular space] <=> L-alanyl-L-glutamine [periplasm]

25. L-alanyl-L-glutamine transport via ABC system, periplasmatic (ALAGLNabcpp)
   L-alanyl-L-glutamine [periplasm] + ATP [cytosol] + H2O [cytosol] => ADP [cytosol] + L-alanyl-L-glutamine [cytosol] + H+ [cytosol] + phosphate [cytosol]

26. L-alanyl-L-glutamate diffusion extracellular to periplasm (ALAGLUtex)
   L-alanyl-L-glutamate [extracellular space] <=> L-alanyl-L-glutamate [periplasm]

27. L-alanyl-L-glutamate transport via ABC system, periplasmatic (ALAGLUabcpp)
   L-alanyl-L-glutamate [periplasm] + ATP [cytosol] + H2O [cytosol] => ADP [cytosol] + L-alanyl-L-glutamate [cytosol] + H+ [cytosol] + phosphate [cytosol]

28. L-alanylglycine diffusion extracellular to periplasm (ALAGLYtex)
   L-alanylglycine [extracellular space] <=> L-alanylglycine [periplasm]

29. L-alanylglycine transport via ABC system, periplasmatic (ALAGLYabcpp)
   L-alanylglycine [periplasm] + ATP [cytosol] + H2O [cytosol] => ADP [cytosol] + L-alanylglycine [cytosol] + H+ [cytosol] + phosphate [cytosol]

30. L-alanyl-L-histidine diffusion extracellular to periplasm (ALAHIStex)
   L-alanyl-L-histidine [extracellular space] <=> L-alanyl-L-histidine [periplasm]

31. L-alanyl-L-histidine transport via ABC system, periplasmatic (ALAHISabcpp)
   L-alanyl-L-histidine [periplasm] + ATP [cytosol] + H2O [cytosol] => ADP [cytosol] + L-alanyl-L-histidine [cytosol] + H+ [cytosol] + phosphate [cytosol]

32. L-alanyl-L-leucine diffusion extracellular to periplasm (ALALEUtex)
   L-alanyl-L-leucine [extracellular space] <=> L-alanyl-L-leucine [periplasm]

33. L-alanyl-L-leucine transport via ABC system, periplasmatic (ALALEUabcpp)
   L-alanyl-L-leucine [periplasm] + ATP [cytosol] + H2O [cytosol] => ADP [cytosol] + L-alanyl-L-leucine [cytosol] + H+ [cytosol] + phosphate [cytosol]

34. L-alanyl-L-threonine diffusion extracellular to periplasm (ALATHRtex)
   L-alanyl-L-threonine [extracellular space] <=> L-alanyl-L-threonine [periplasm]

35. L-alanyl-L-threonine transport via ABC system, periplasmatic (ALATHRabcpp)
   L-alanyl-L-threonine [periplasm] + ATP [cytosol] + H2O [cytosol] => ADP [cytosol] + L-alanyl-L-threonine [cytosol] + H+ [cytosol] + phosphate [cytosol]

36. D-alanine diffusion extracellular to periplasm (ALA_Dtex)
   D-alanine [extracellular space] <=> D-alanine [periplasm]

37. D-Alanine Transport via Proton Symport, periplasmatic (DALAt2rpp)
   D-alanine [periplasm] + H+ [periplasm] <=> D-alanine [cytosol] + H+ [cytosol]

38. L-alanine diffusion extracellular to periplasm (ALA_Ltex)
   L-alanine [extracellular space] <=> L-alanine [periplasm]

39. L-alanine transport in via proton symport, periplasmatic (ALAt2pp)
   L-alanine [periplasm] + H+ [periplasm] => L-alanine [cytosol] + H+ [cytosol]

40. Alanine-Sodium symporter, periplasmatic (ALAt4rpp)
   L-alanine [periplasm] + Sodium [periplasm] <=> L-alanine [cytosol] + Sodium [cytosol]

41. Allantoin diffusion extracellular to periplasm (ALLTNtex)
   Allantoin [extracellular space] <=> Allantoin [periplasm]

42. Allatoin transport in via proton symport, periplasmatic (ALLTNt2rpp)
   Allantoin [periplasm] + H+ [periplasm] <=> Allantoin [cytosol] + H+ [cytosol]

43. Arbutin diffusion extracellular to periplasm (ARBTtex)
   Arbutin [extracellular space] <=> Arbutin [periplasm]

44. arbutin transport via PEP:Pyr PTS, periplasmatic (ARBTptspp)
   Arbutin [periplasm] + Phosphoenolpyruvate [cytosol] => Arbutin 6-phosphate [cytosol] + Pyruvate [cytosol]

45. L-arginine diffusion extracellular to periplasm (ARG_Ltex)
   L-arginine [extracellular space] <=> L-arginine [periplasm]

46. L arginine transport in via proton symport, periplasmatic (ARGt2pp)
   L-arginine [periplasm] + H+ [periplasm] => L-arginine [cytosol] + H+ [cytosol]

47. Y+Lat2 Utilized Transport, periplasmatic (r1667pp)
   L-arginine [periplasm] + Ornithine [cytosol] <=> L-arginine [cytosol] + Ornithine [periplasm]

48. ornithine transport via ABC system, periplasmatic (ORNabcpp), EC 3.6.3.21
   ATP [cytosol] + H2O [cytosol] + Ornithine [periplasm] => ADP [cytosol] + H+ [cytosol] + Ornithine [cytosol] + phosphate [cytosol]

49. Ornithine diffusion extracellular to periplasm (ORNtex)
   Ornithine [extracellular space] <=> Ornithine [periplasm]

50. L-aspartate diffusion extracellular to periplasm (ASP_Ltex)
   L-aspartate [extracellular space] <=> L-aspartate [periplasm]

51. L-aspartate transport via ABC system, periplasmatic (ASPabcpp), EC 3.6.3.21
   L-aspartate [periplasm] + ATP [cytosol] + H2O [cytosol] => ADP [cytosol] + L-aspartate [cytosol] + H+ [cytosol] + phosphate [cytosol]

52. L-aspartate reversible transport via proton symport, periplasmatic (ASPt2rpp)
   L-aspartate [periplasm] + H+ [periplasm] <=> L-aspartate [cytosol] + H+ [cytosol]

53. Aspartate transport via proton symport (2 H) irreversible, periplasmatic (ASPt2_2ipp)
   L-aspartate [periplasm] + 2 H+ [periplasm] => L-aspartate [cytosol] + 2 H+ [cytosol]

54. (R)-3-hydroxybutyrate diffusion extracellular to periplasm (BHBtex)
   (R)-3-hydroxybutyrate [extracellular space] <=> (R)-3-hydroxybutyrate [periplasm]

55. Transport of (R)-3-hydroxybutanoate [extraorganism-cytosol](passive), periplasmatic (BHBtppp)
   (R)-3-hydroxybutyrate [periplasm] <=> (R)-3-hydroxybutyrate [cytosol]

56. butanesulfonate diffusion extracellular to periplasm (BUTSO3tex)
   butanesulfonate [extracellular space] <=> butanesulfonate [periplasm]

57. butanesulfonate transport via ABC system, periplasmatic (BUTSO3abcpp)
   ATP [cytosol] + butanesulfonate [periplasm] + H2O [cytosol] => ADP [cytosol] + butanesulfonate [cytosol] + H+ [cytosol] + phosphate [cytosol]

58. butyrate diffusion extracellular to periplasm (BUTtex)
   Butyrate [extracellular space] <=> Butyrate [periplasm]

59. Butyrate Transport via Proton Symport, Reversible, periplasmatic (BUTt2rpp)
   Butyrate [periplasm] + H+ [periplasm] <=> Butyrate [cytosol] + H+ [cytosol]

60. calcium(2+) diffusion extracellular to periplasm (CA2tex), EC 3.6.3.8
   calcium(2+) [extracellular space] <=> calcium(2+) [periplasm]

61. Calcium transport via proton antiport, irreversible, periplasmatic (CAt4ipp)
   calcium(2+) [periplasm] + H+ [cytosol] => calcium(2+) [cytosol] + H+ [periplasm]

62. Cob(I)alamin diffusion extracellular to periplasm (CBL1tex)
   Cob(I)alamin [extracellular space] <=> Cob(I)alamin [periplasm]

63. Cob(1)alamin transport via ABC system, periplasmatic (CBL1abcpp), EC 3.6.3.33
   ATP [cytosol] + Cob(I)alamin [periplasm] + H2O [cytosol] => ADP [cytosol] + Cob(I)alamin [cytosol] + H+ [cytosol] + phosphate [cytosol]

64. Cob(II)alamin diffusion extracellular to periplasm (CBL2tex)
   Cob(II)alamin [extracellular space] <=> Cob(II)alamin [periplasm]

65. Cob(II)alamin transport via ABC system, periplasmatic (CBL2abcpp)
   ATP [cytosol] + Cob(II)alamin [periplasm] + H2O [cytosol] => ADP [cytosol] + Cob(II)alamin [cytosol] + H+ [cytosol] + phosphate [cytosol]

66. cadmium transport out via ABC system, periplasmatic (CD2abc1pp)
   ATP [cytosol] + Cadmium [cytosol] + H2O [cytosol] => ADP [cytosol] + Cadmium [periplasm] + H+ [cytosol] + phosphate [cytosol]

67. cadmium transport out via antiport, reversible, periplasmatic (CD2t6rpp)
   Cadmium [cytosol] + H+ [periplasm] + potassium [periplasm] <=> Cadmium [periplasm] + H+ [cytosol] + potassium [cytosol]

68. Cadmium diffusion extracellular to periplasm (CD2tex)
   Cadmium [extracellular space] <=> Cadmium [periplasm]

69. potassium transport via uniport reversible (facilitated diffusion), periplasmatic (Kt1rpp)
   potassium [periplasm] <=> potassium [cytosol]

70. potassium proton antiporter irreversible, periplasmatic (Kt3pp)
   H+ [periplasm] + potassium [cytosol] => H+ [cytosol] + potassium [periplasm]

71. potassium diffusion extracellular to periplasm (Ktex)
   potassium [extracellular space] <=> potassium [periplasm]

72. ZN2t4, periplasmatic (ZN2t4pp)
   H+ [periplasm] + potassium [periplasm] + Zinc [cytosol] <=> H+ [cytosol] + potassium [cytosol] + Zinc [periplasm]

73. Zinc diffusion extracellular to periplasm (ZN2tex)
   Zinc [extracellular space] <=> Zinc [periplasm]

74. zinc transport via ABC system, periplasmatic (ZNabcpp), EC 3.6.3.5
   ATP [cytosol] + H2O [cytosol] + Zinc [periplasm] => ADP [cytosol] + H+ [cytosol] + phosphate [cytosol] + Zinc [cytosol]

75. L-cysteinylglycine diffusion extracellular to periplasm (CGLYtex)
   L-cysteinylglycine [extracellular space] <=> L-cysteinylglycine [periplasm]

76. L-cysteinylglycine transport via ABC system, periplasmatic (CGLYabcpp)
   ATP [cytosol] + L-cysteinylglycine [periplasm] + H2O [cytosol] => ADP [cytosol] + L-cysteinylglycine [cytosol] + H+ [cytosol] + phosphate [cytosol]

77. Choline diffusion extracellular to periplasm (CHOLtex)
   Choline [extracellular space] <=> Choline [periplasm]

78. choline transport via proton symport, reversible, periplasmatic (CHLt2rpp)
   Choline [periplasm] + H+ [periplasm] <=> Choline [cytosol] + H+ [cytosol]

79. Citrate diffusion extracellular to periplasm (CITtex)
   Citrate [extracellular space] <=> Citrate [periplasm]

80. iron (III) dicitrate transport via ABC system, periplasmatic (FEDCabcpp)
   ATP [cytosol] + 2 Citrate [periplasm] + Fe3+ [periplasm] + H2O [cytosol] => ADP [cytosol] + 2 Citrate [cytosol] + Fe3+ [cytosol] + H+ [cytosol] + phosphate [cytosol]

81. Chloride diffusion extracellular to periplasm (CLtex)
   Chloride [extracellular space] <=> Chloride [periplasm]

82. Major Facilitator(MFS) TCDB:2.A.1.14.6, periplasmatic (r2137pp)
   Chloride [periplasm] <=> Chloride [cytosol]

83. carbon dioxide diffusion extracellular to periplasm (CO2tex)
   CO2 [extracellular space] <=> CO2 [periplasm]

84. CO2 Transporter via Diffusion, periplasmatic (CO2tpp)
   CO2 [periplasm] <=> CO2 [cytosol]

85. Co2+ diffusion extracellular to periplasm (COBALT2tex)
   Co2+ [extracellular space] <=> Co2+ [periplasm]

86. cobalt transport in/out via permease (no H+), periplasmatic (COBALTt5pp)
   Co2+ [cytosol] <=> Co2+ [periplasm]

87. cytosine diffusion extracellular to periplasm (CSNtex)
   cytosine [extracellular space] <=> cytosine [periplasm]

88. cytosine transport in via proton symport, periplasmatic (CSNt2pp)
   cytosine [periplasm] + H+ [periplasm] => cytosine [cytosol] + H+ [cytosol]

89. Cu2+ diffusion extracellular to periplasm (CU2tex)
   Cu2+ [extracellular space] <=> Cu2+ [periplasm]

90. Copper transport via ABC system, periplasmatic (Cuabcpp)
   ATP [cytosol] + Cu2+ [periplasm] + H2O [cytosol] => ADP [cytosol] + Cu2+ [cytosol] + H+ [cytosol] + phosphate [cytosol]

91. Copper export via ATPase, periplasmatic (Cut1pp)
   ATP [cytosol] + Cu2+ [cytosol] + H2O [cytosol] => ADP [cytosol] + Cu2+ [periplasm] + H+ [cytosol] + phosphate [cytosol]

92. Cyanate diffusion extracellular to periplasm (CYNTtex)
   Cyanate [extracellular space] <=> Cyanate [periplasm]

93. Cyanate transport via proton symport, periplasmatic (CYNTt2pp)
   Cyanate [periplasm] + H+ [periplasm] => Cyanate [cytosol] + H+ [cytosol]

94. ethanesulfonate diffusion extracellular to periplasm (ETHSO3tex)
   ethanesulfonate [extracellular space] <=> ethanesulfonate [periplasm]

95. ethanesulfonate transport via ABC system, periplasmatic (ETHSO3abcpp)
   ATP [cytosol] + ethanesulfonate [periplasm] + H2O [cytosol] => ADP [cytosol] + ethanesulfonate [cytosol] + H+ [cytosol] + phosphate [cytosol]

96. ethanol diffusion extracellular to periplasm (ETOHtex)
   Ethanol [extracellular space] <=> Ethanol [periplasm]

97. ethanol reversible transport via proton symport, periplasmatic (ETOHt2rpp)
   Ethanol [periplasm] + H+ [periplasm] <=> Ethanol [cytosol] + H+ [cytosol]

98. Fe2+ diffusion extracellular to periplasm (FE2tex)
   Fe2+ [extracellular space] <=> Fe2+ [periplasm]

99. iron (II) transport via ABC system, periplasmatic (FE2abcpp)
   ATP [cytosol] + Fe2+ [periplasm] + H2O [cytosol] => ADP [cytosol] + Fe2+ [cytosol] + H+ [cytosol] + phosphate [cytosol]

100. Fe3+ diffusion extracellular to periplasm (FE3tex)
   Fe3+ [extracellular space] <=> Fe3+ [periplasm]

101. iron (III) transport via ABC system, periplasmatic (FE3abcpp), EC 3.6.3.30
   ATP [cytosol] + Fe3+ [periplasm] + H2O [cytosol] => ADP [cytosol] + Fe3+ [cytosol] + H+ [cytosol] + phosphate [cytosol]

102. Ferrichrome diffusion extracellular to periplasm (FECRMtex)
   Ferrichrome [extracellular space] <=> Ferrichrome [periplasm]

103. Ferrichrome transport via ABC module, periplasmatic (FECRMabcpp), EC 3.6.3.34
   ATP [cytosol] + Ferrichrome [periplasm] + H2O [cytosol] => ADP [cytosol] + Ferrichrome [cytosol] + H+ [cytosol] + phosphate [cytosol]

104. D-Fructose diffusion extracellular to periplasm (FRUtex)
   D-Fructose [extracellular space] <=> D-Fructose [periplasm]

105. D-fructose transport via PEP:Pyr PTS, periplasmatic (FRUptspp)
   D-Fructose [periplasm] + Phosphoenolpyruvate [cytosol] => D-Fructose 1-phosphate [cytosol] + Pyruvate [cytosol]

106. Fumarate diffusion extracellular to periplasm (FUMtex)
   Fumarate [extracellular space] <=> Fumarate [periplasm]

107. Fumarate transport via proton symport (2 H), periplasmatic (FUMt2_2pp)
   Fumarate [periplasm] + 2 H+ [periplasm] => Fumarate [cytosol] + 2 H+ [cytosol]

108. Fumarate transport via diffusion, periplasmatic (FUMtpp)
   Fumarate [cytosol] <=> Fumarate [periplasm]

109. D-Galactonate diffusion extracellular to periplasm (GALCTN_Dtex)
   D-Galactonate [extracellular space] <=> D-Galactonate [periplasm]

110. D-galactonate transport via proton symport, reversible, periplasmatic (GALCTNt2rpp)
   D-Galactonate [periplasm] + H+ [periplasm] <=> D-Galactonate [cytosol] + H+ [cytosol]

111. D-Galactarate diffusion extracellular to periplasm (GALCT_Dtex)
   D-Galactarate [extracellular space] <=> D-Galactarate [periplasm]

112. galactarate transport in via proton symport, periplasmatic (GALACtpp)
   D-Galactarate [periplasm] + H+ [periplasm] <=> D-Galactarate [cytosol] + H+ [cytosol]

113. galactitol diffusion extracellular to periplasm (GALTtex)
   galactitol [extracellular space] <=> galactitol [periplasm]

114. Galactitol transport via PEP:Pyr PTS, periplasmatic (GALTptspp)
   galactitol [periplasm] + Phosphoenolpyruvate [cytosol] => Galactitol 1-phosphate [cytosol] + Pyruvate [cytosol]

115. D-Glucosamine diffusion extracellular to periplasm (GAMtex)
   D-Glucosamine [extracellular space] <=> D-Glucosamine [periplasm]

116. D-glucosamine transport via PEP:Pyr PTS, periplasmatic (GAMptspp)
   D-Glucosamine [periplasm] + Phosphoenolpyruvate [cytosol] => D-Glucosamine 6-phosphate [cytosol] + Pyruvate [cytosol]

117. glycolaldehyde diffusion extracellular to periplasm (GCALDtex)
   glycolaldehyde [extracellular space] <=> glycolaldehyde [periplasm]

118. Glycoaldehydye reversible transport, periplasmatic (GCALDtpp)
   glycolaldehyde [periplasm] <=> glycolaldehyde [cytosol]

119. D-gluconate diffusion extracellular to periplasm (GLCNtex)
   D-gluconate [extracellular space] <=> D-gluconate [periplasm]

120. D-glucarate(2-) diffusion extracellular to periplasm (GLCRtex)
   D-glucarate(2-) [extracellular space] <=> D-glucarate(2-) [periplasm]

121. glucarate transport in via proton symport, periplasmatic (GLCRt2pp)
   D-glucarate(2-) [periplasm] + H+ [periplasm] <=> D-glucarate(2-) [cytosol] + H+ [cytosol]

122. D-glucose diffusion extracellular to periplasm (GLC_Dtex)
   D-glucose [extracellular space] <=> D-glucose [periplasm]

123. D-glucose transport via PEP:Pyr PTS, periplasmatic (GLCptspp)
   D-glucose [periplasm] + Phosphoenolpyruvate [cytosol] => D-Glucose 6-phosphate [cytosol] + Pyruvate [cytosol]

124. L-glutamate diffusion extracellular to periplasm (GLU_Ltex)
   L-glutamate [extracellular space] <=> L-glutamate [periplasm]

125. L-glutamate transport via ABC system, periplasmatic (GLUabcpp), EC 3.6.3.21
   ATP [cytosol] + L-glutamate [periplasm] + H2O [cytosol] => ADP [cytosol] + L-glutamate [cytosol] + H+ [cytosol] + phosphate [cytosol]

126. L-glutamate transport via proton symport, reversible, periplasmatic (GLUt2rpp)
   L-glutamate [periplasm] + H+ [periplasm] <=> L-glutamate [cytosol] + H+ [cytosol]

127. Na+/glutamate symport (reversible), periplasmatic (GLUt4rpp)
   L-glutamate [periplasm] + Sodium [periplasm] <=> L-glutamate [cytosol] + Sodium [cytosol]

128. Glycyl-L-asparagine diffusion extracellular to periplasm (GLYASNtex)
   Glycyl-L-asparagine [extracellular space] <=> Glycyl-L-asparagine [periplasm]

129. Glycyl-L-asparagine transport via ABC system, periplasmatic (GLYASNabcpp)
   ATP [cytosol] + Glycyl-L-asparagine [periplasm] + H2O [cytosol] => ADP [cytosol] + Glycyl-L-asparagine [cytosol] + H+ [cytosol] + phosphate [cytosol]

130. Glycyl-L-aspartate diffusion extracellular to periplasm (GLYASPtex)
   Glycyl-L-aspartate [extracellular space] <=> Glycyl-L-aspartate [periplasm]

131. Glycyl-L-aspartate transport via ABC system, periplasmatic (GLYASPabcpp)
   ATP [cytosol] + Glycyl-L-aspartate [periplasm] + H2O [cytosol] => ADP [cytosol] + Glycyl-L-aspartate [cytosol] + H+ [cytosol] + phosphate [cytosol]

132. glycine betaine diffusion extracellular to periplasm (GLYBtex)
   glycine betaine [extracellular space] <=> glycine betaine [periplasm]

133. Glycine betaine transport via ABC system, periplasmatic (GLYBabcpp)
   ATP [cytosol] + glycine betaine [periplasm] + H2O [cytosol] => ADP [cytosol] + glycine betaine [cytosol] + H+ [cytosol] + phosphate [cytosol]

134. Glycine betaine transport via proton symport, reversible, periplasmatic (GLYBt2rpp)
   glycine betaine [periplasm] + H+ [periplasm] <=> glycine betaine [cytosol] + H+ [cytosol]

135. Gly-Cys diffusion extracellular to periplasm (GLYCYStex)
   Gly-Cys [extracellular space] <=> Gly-Cys [periplasm]

136. Gly-Cys ABC transporter, periplasmatic (GLYCYSabcpp)
   ATP [cytosol] + Gly-Cys [periplasm] + H2O [cytosol] => ADP [cytosol] + Gly-Cys [cytosol] + H+ [cytosol] + phosphate [cytosol]

137. Glycyl-L-glutamine diffusion extracellular to periplasm (GLYGLNtex)
   Glycyl-L-glutamine [extracellular space] <=> Glycyl-L-glutamine [periplasm]

138. Glycyl-L-glutamine transport via ABC system, periplasmatic (GLYGLNabcpp)
   ATP [cytosol] + Glycyl-L-glutamine [periplasm] + H2O [cytosol] => ADP [cytosol] + Glycyl-L-glutamine [cytosol] + H+ [cytosol] + phosphate [cytosol]

139. Glycyl-L-glutamate diffusion extracellular to periplasm (GLYGLUtex)
   Glycyl-L-glutamate [extracellular space] <=> Glycyl-L-glutamate [periplasm]

140. Glycyl-L-glutamate transport via ABC system, periplasmatic (GLYGLUabcpp)
   ATP [cytosol] + Glycyl-L-glutamate [periplasm] + H2O [cytosol] => ADP [cytosol] + Glycyl-L-glutamate [cytosol] + H+ [cytosol] + phosphate [cytosol]

141. Glycylleucine diffusion extracellular to periplasm (GLYLEUtex)
   Glycylleucine [extracellular space] <=> Glycylleucine [periplasm]

142. Transport of Glycylleucine by the Apical Pept1 Amino Acid Transporters, periplasmatic (GLYLEUPEPT1tcpp)
   Glycylleucine [periplasm] + H+ [periplasm] => Glycylleucine [cytosol] + H+ [cytosol]

143. Glycyl-L-methionine diffusion extracellular to periplasm (GLYMETtex)
   Glycyl-L-methionine [extracellular space] <=> Glycyl-L-methionine [periplasm]